Microbial metabolism in diverse environments - Novosphingobium pentaromativorans (part 2 of 3)
KEGG pathway npn01120
Organism: Novosphingobium pentaromativorans (Prokaryotes > Bacteria > Alphaproteobacteria > Novosphingobium)
Projected from a reference pathway through KEGG orthologs, so not all of it need apply to this organism.

## Naphthalene degradation, naphthalene => salicylate (module M00534, partly present)
Step 5: trans-o-Hydroxybenzylidenepyruvate <=> Salicylaldehyde. Salicylaldehyde + Pyruvate <=> trans-o-Hydroxybenzylidenepyruvate + H2O (R05136, EC 4.1.2.45). Catalysed by trans-o-hydroxybenzylidenepyruvate hydratase-aldolase: JI59_00960, JI59_04200, JI59_21720, JI59_21740, JI59_21760, JI59_21850, JI59_21910, JI59_24690.
Step 6: Salicylaldehyde <=> Salicylate. Reaction R02941. No gene is listed for this step.

## Dimethylsulfoniopropionate (DMSP) degradation, demethylation pathway, DMSP => methanethiol (module M00990, partly present)
Step 1: S,S-Dimethyl-beta-propiothetin <=> 3-(Methylthio)propanoate. Reaction R10333. No gene is listed for this step.
Step 2: 3-(Methylthio)propanoate <=> 3-(Methylthio)propanoyl-CoA. ATP + 3-(Methylthio)propanoate + CoA <=> AMP + Diphosphate + 3-(Methylthio)propanoyl-CoA (R10820, EC 6.2.1.44). Catalysed by 3-(methylthio)propionyl---CoA ligase: JI59_22395.
Step 3: 3-(Methylthio)propanoyl-CoA <=> 3-(Methylthio)acryloyl-CoA. 3-(Methylthio)propanoyl-CoA + Acceptor <=> 3-(Methylthio)acryloyl-CoA + Reduced acceptor (R11130, EC 1.3.99.41). Catalysed by 3-(methylsulfanyl)propanoyl-CoA dehydrogenase: JI59_12995, JI59_22470.
Step 4: 3-(Methylthio)acryloyl-CoA <=> Methanethiol + Acetaldehyde. Reaction R10936. No gene is listed for this step.

## Further reactions
- Acetyl-CoA <=> Malonyl-CoA. ATP + Acetyl-CoA + HCO3- <=> ADP + Orthophosphate + Malonyl-CoA (R00742, EC 6.4.1.2). Catalysed by acetyl-CoA carboxylase, biotin carboxylase subunit: JI59_17120; acetyl-CoA carboxylase carboxyl transferase subunit alpha: JI59_17115; acetyl-CoA carboxylase carboxyl transferase subunit beta: JI59_17130; acetyl-CoA carboxylase biotin carboxyl carrier protein: JI59_17125.
- 3-Hydroxypropionyl-CoA <=> Propenoyl-CoA. 3-Hydroxypropionyl-CoA <=> Propenoyl-CoA + H2O (R03045, EC 4.2.1.17). Catalysed by enoyl-CoA hydratase: JI59_18040.
- 2-Methylfumaryl-CoA <=> 3-Methylfumaryl-CoA (R09283, EC 5.4.1.3). Catalysed by 2-methylfumaryl-CoA isomerase: JI59_17595.
- 3-Methylfumaryl-CoA <=> (3S)-Citramalyl-CoA. 3-Methylfumaryl-CoA + H2O <=> (3S)-Citramalyl-CoA (R09282, EC 4.2.1.153). Catalysed by 3-methylfumaryl-CoA hydratase: JI59_17590.
- Crotonoyl-CoA <=> (S)-3-Hydroxybutanoyl-CoA. (S)-3-Hydroxybutanoyl-CoA <=> Crotonoyl-CoA + H2O (R03026, EC 4.2.1.17). Catalysed by enoyl-CoA hydratase: JI59_18040.
- (S)-3-Hydroxybutanoyl-CoA <=> Acetoacetyl-CoA. (S)-3-Hydroxybutanoyl-CoA + NAD+ <=> Acetoacetyl-CoA + NADH + H+ (R01975, EC 1.1.1.35). Catalysed by 3-hydroxyacyl-CoA dehydrogenase: JI59_12990.
- Oxaloacetate + Acetyl-CoA <=> Citrate. Citrate + CoA <=> Acetyl-CoA + H2O + Oxaloacetate (R00351, EC 2.3.3.1). Catalysed by citrate synthase: gltA (JI59_03030).
- Isocitrate <=> Oxalosuccinate. Isocitrate + NADP+ <=> Oxalosuccinate + NADPH + H+ (R01899, EC 1.1.1.42). Catalysed by isocitrate dehydrogenase: JI59_01370.
- Oxalosuccinate <=> 2-Oxoglutarate. Oxalosuccinate <=> 2-Oxoglutarate + CO2 (R00268, EC 1.1.1.42). Catalysed by isocitrate dehydrogenase: JI59_01370.
- 2-Oxoglutarate <=> L-Glutamate. L-Glutamate + NADP+ + H2O <=> 2-Oxoglutarate + Ammonia + NADPH + H+ (R00248, EC 1.4.1.13, 1.4.1.4). Catalysed by glutamate dehydrogenase (NADP+): JI59_08835; glutamate synthase (NADPH) large chain: JI59_11115; glutamate synthase (NADPH) small chain: gltD (JI59_11120).
- 5-Oxopentanoate <=> Glutarate. 5-Oxopentanoate + NAD+ + H2O <=> Glutarate + NADH + H+ (R02401, EC 1.2.1.20). Catalysed by succinate-semialdehyde dehydrogenase / glutarate-semialdehyde dehydrogenase: gabD (JI59_00995), gabD (JI59_04165), gabD (JI59_12545), JI59_22075, gabD (JI59_22435), gabD (JI59_22635), gabD (JI59_24545).
- Glutarate <=> Glutaryl-CoA. Glutarate + Succinyl-CoA <=> Glutaryl-CoA + Succinate (R13035, EC 2.8.3.-). Catalysed by glutaryl-CoA transferase: JI59_19875.
- Glutaryl-CoA <=> Crotonoyl-CoA. Glutaryl-CoA + Electron-transferring flavoprotein <=> Crotonoyl-CoA + Reduced electron-transferring flavoprotein + CO2 (R02488, EC 1.3.8.6). Catalysed by glutaryl-CoA dehydrogenase: JI59_19880.
- Glycine <=> L-Serine. 5,10-Methylenetetrahydrofolate + Glycine + H2O <=> Tetrahydrofolate + L-Serine (R00945, EC 2.1.2.1). Catalysed by glycine hydroxymethyltransferase: glyA (JI59_00620).
- Hydroxypyruvate <=> D-Glycerate. D-Glycerate + NAD+ <=> Hydroxypyruvate + NADH + H+ (R01388, EC 1.1.1.26, 1.1.1.81). Catalysed by glyoxylate reductase: JI59_02880; glyoxylate/hydroxypyruvate reductase: JI59_22600.
- 2-Phospho-D-glycerate <=> Phosphoenolpyruvate. 2-Phospho-D-glycerate <=> Phosphoenolpyruvate + H2O (R00658, EC 4.2.1.11). Catalysed by enolase 1/2/3: eno (JI59_00695), JI59_04810.
- p-Tolualdehyde <=> Toluate. p-Tolualdehyde + NADP+ + H2O <=> Toluate + NADPH + H+ (R05289, EC 1.2.1.28). Catalysed by benzaldehyde dehydrogenase (NAD): JI59_05885, JI59_21890.
- 2-Methylbenzaldehyde <=> o-Toluate. 2-Methylbenzaldehyde + NADP+ + H2O <=> o-Toluate + NADPH + H+ (R05663, EC 1.2.1.28). Catalysed by benzaldehyde dehydrogenase (NAD): JI59_05885, JI59_21890.
- 3-Methylbenzaldehyde <=> m-Methylbenzoate. 3-Methylbenzaldehyde + NADP+ + H2O <=> m-Methylbenzoate + NADPH + H+ (R05664, EC 1.2.1.28). Catalysed by benzaldehyde dehydrogenase (NAD): JI59_05885, JI59_21890.
- Acetate <=> Acetyl-CoA. ATP + Acetate + CoA <=> AMP + Diphosphate + Acetyl-CoA (R00235, EC 6.2.1.1). Catalysed by acetyl-CoA synthetase: JI59_00435, JI59_03635.
- 10-Formyltetrahydrofolate <=> 5,10-Methenyltetrahydrofolate. 5,10-Methenyltetrahydrofolate + H2O <=> 10-Formyltetrahydrofolate + H+ (R01655, EC 3.5.4.9). Catalysed by methylenetetrahydrofolate dehydrogenase (NADP+) / methenyltetrahydrofolate cyclohydrolase: JI59_12910, JI59_20180.
- 5,10-Methenyltetrahydrofolate <=> 5,10-Methylenetetrahydrofolate. 5,10-Methylenetetrahydrofolate + NADP+ <=> 5,10-Methenyltetrahydrofolate + NADPH (R01220, EC 1.5.1.5). Catalysed by methylenetetrahydrofolate dehydrogenase (NADP+) / methenyltetrahydrofolate cyclohydrolase: JI59_12910, JI59_20180.
- 5,10-Methylenetetrahydrofolate <=> 5-Methyltetrahydrofolate. 5-Methyltetrahydrofolate + NAD+ <=> 5,10-Methylenetetrahydrofolate + NADH + H+ (R07168, EC 1.5.1.54). Catalysed by methylenetetrahydrofolate reductase (NADH): JI59_10050, JI59_20205.
- E-Phenylitaconyl-CoA <=> (2S)-[(R)-Hydroxy(phenyl)methyl]succinyl-CoA. E-Phenylitaconyl-CoA + H2O <=> (2S)-[(R)-Hydroxy(phenyl)methyl]succinyl-CoA (R05599, EC 4.2.1.180). Catalysed by (E)-benzylidenesuccinyl-CoA hydratase: JI59_22085.
- (2R)-3-Sulfolactate <=> 3-Sulfopyruvate. (2R)-3-Sulfolactate + NAD+ <=> 3-Sulfopyruvate + NADH + H+ (R07136, EC 1.1.1.37). Catalysed by malate dehydrogenase: JI59_15555.
- 2-Hydroxy-5-carboxymethylmuconate semialdehyde <=> 5-Carboxymethyl-2-hydroxymuconate. 2-Hydroxy-5-carboxymethylmuconate semialdehyde + NAD+ + H2O <=> 5-Carboxymethyl-2-hydroxymuconate + NADH + H+ (R04418, EC 1.1.1.312). Catalysed by 2-hydroxy-4-carboxymuconate semialdehyde hemiacetal dehydrogenase: JI59_20905.
- 3-Oxopropanoate <=> Acetyl-CoA. 3-Oxopropanoate + CoA + NAD+ <=> Acetyl-CoA + CO2 + NADH + H+ (R00705, EC 1.2.1.18, 1.2.1.27). Catalysed by malonate-semialdehyde dehydrogenase (acetylating) / methylmalonate-semialdehyde dehydrogenase: JI59_08675.
- 3-Oxopropanoate <=> Acetyl-CoA. 3-Oxopropanoate + CoA + NADP+ <=> Acetyl-CoA + CO2 + NADPH + H+ (R00706, EC 1.2.1.18). Catalysed by malonate-semialdehyde dehydrogenase (acetylating) / methylmalonate-semialdehyde dehydrogenase: JI59_08675.
- D-Fructose 6-phosphate <=> D-Fructose 1,6-bisphosphate. ATP + D-Fructose 6-phosphate <=> ADP + D-Fructose 1,6-bisphosphate (R00756, EC 2.7.1.11). Catalysed by 6-phosphofructokinase 2: JI59_04900, JI59_15960, JI59_23435.
- Oxaloacetate <=> Phosphoenolpyruvate. ATP + Oxaloacetate <=> ADP + Phosphoenolpyruvate + CO2 (R00341, EC 4.1.1.49). Catalysed by phosphoenolpyruvate carboxykinase (ATP): JI59_02460, JI59_23355.
- 2-Oxo-2,3-dihydrofuran-5-acetate <=> 3-Oxoadipate. 2-Oxo-2,3-dihydrofuran-5-acetate + H2O <=> 3-Oxoadipate (R02991, EC 3.1.1.24). Catalysed by 3-oxoadipate enol-lactonase: JI59_12100.
- Benzaldehyde <=> Benzoate. Benzaldehyde + NAD+ + H2O <=> Benzoate + NADH + H+ (R01419, EC 1.2.1.28). Catalysed by benzaldehyde dehydrogenase (NAD): JI59_05885, JI59_21890.
- Anthranilate <=> Catechol. Anthranilate + Oxygen + NADH + H+ <=> Catechol + Ammonia + CO2 + NAD+ (R00823, EC 1.14.12.1). Catalysed by anthranilate 1,2-dioxygenase large subunit: JI59_24560, JI59_24595, JI59_24695; anthranilate 1,2-dioxygenase small subunit: JI59_24565, JI59_24600.
- Anthranilate <=> Catechol. Anthranilate + Oxygen + NADPH + H+ <=> Catechol + Ammonia + CO2 + NADP+ (R00825, EC 1.14.12.1). Catalysed by anthranilate 1,2-dioxygenase large subunit: JI59_24560, JI59_24595, JI59_24695; anthranilate 1,2-dioxygenase small subunit: JI59_24565, JI59_24600.
- (Z)-But-2-ene-1,2,3-tricarboxylate <=> (2S,3R)-3-Hydroxybutane-1,2,3-tricarboxylate. (2S,3R)-3-Hydroxybutane-1,2,3-tricarboxylate <=> (Z)-But-2-ene-1,2,3-tricarboxylate + H2O (R04425, EC 4.2.1.99). Catalysed by aconitate hydratase 2 / 2-methylisocitrate dehydratase: JI59_06225; aconitate hydratase A / 2-methylisocitrate dehydratase: JI59_10090.
- Nitric oxide <=> Nitrous oxide. 2 Nitric oxide + 2 Ferrocytochrome c + 2 H+ <=> Nitrous oxide + 2 Ferricytochrome c + H2O (R00294, EC 1.7.2.5). Catalysed by nitric oxide reductase subunit B: JI59_22885.
- Acetaldehyde <=> Acetate. Acetaldehyde + NAD+ + H2O <=> Acetate + NADH + H+ (R00710, EC 1.2.1.3). Catalysed by aldehyde dehydrogenase (NAD+): JI59_08400, JI59_09685, JI59_17555, JI59_20350, JI59_21495, JI59_22690.
- Acetate <=> Acetyl-CoA. ATP + Acetate + CoA <=> ADP + Acetyl-CoA + Orthophosphate (R00229, EC 6.2.1.13). Catalysed by acetate---CoA ligase (ADP-forming): JI59_05905, JI59_17490.
- Acetaldehyde <=> Acetate. Acetaldehyde + NADP+ + H2O <=> Acetate + NADPH + H+ (R00711, EC 1.2.1.-). Catalysed by aldehyde dehydrogenase: JI59_24660.
- Glycolate <=> Glyoxylate. Glycolate + NADP+ <=> Glyoxylate + NADPH + H+ (R00465, EC 1.1.1.79). Catalysed by glyoxylate/hydroxypyruvate reductase: JI59_22600.
- Glycolate <=> Glyoxylate. Glycolate + Oxygen <=> Glyoxylate + Hydrogen peroxide (R00475, EC 1.1.3.15). Catalysed by glycolate dehydrogenase FAD-linked subunit: JI59_21330; glycolate dehydrogenase FAD-binding subunit: JI59_21325; glycolate dehydrogenase iron-sulfur subunit: JI59_21320.
- Glycolate <=> Glyoxylate. Glycolate + Acceptor <=> Glyoxylate + Reduced acceptor (R00476, EC 1.1.99.14). Catalysed by glycolate dehydrogenase FAD-linked subunit: JI59_21330; glycolate dehydrogenase FAD-binding subunit: JI59_21325; glycolate dehydrogenase iron-sulfur subunit: JI59_21320.
- Glycolate <=> Glyoxylate. Glycolate + NAD+ <=> Glyoxylate + NADH + H+ (R00717, EC 1.1.1.26). Catalysed by glyoxylate reductase: JI59_02880.
- Fumarate + Acetoacetate <=> 4-Fumarylacetoacetate. Acetoacetate + Fumarate <=> 4-Fumarylacetoacetate + H2O (R01364, EC 3.7.1.2). Catalysed by fumarylacetoacetase: JI59_12140, JI59_15870; fumarylacetoacetate (FAA) hydrolase: JI59_22290.
- (S)-Malate <=> Glyoxylate. (S)-Malate + CoA <=> Acetyl-CoA + H2O + Glyoxylate (R00472, EC 2.3.3.9). Catalysed by malate synthase: JI59_18085.
- Pyruvate <=> Phosphoenolpyruvate. ATP + Pyruvate <=> ADP + Phosphoenolpyruvate (R00200, EC 2.7.1.40). Catalysed by pyruvate kinase: JI59_10140, JI59_23200.
- Phosphonoacetaldehyde <=> Acetaldehyde. Phosphonoacetaldehyde + H2O <=> Acetaldehyde + Orthophosphate (R00747, EC 3.11.1.1). Catalysed by phosphonoacetaldehyde hydrolase: JI59_09955.
- Enolpyruvoyl-2-diphospho-5'-guanosine + 7,8-Didemethyl-8-hydroxy-5-deazariboflavin <=> Dehydro coenzyme F420-0. Enolpyruvoyl-2-diphospho-5'-guanosine + 7,8-Didemethyl-8-hydroxy-5-deazariboflavin <=> GMP + Dehydro coenzyme F420-0 (R12648, EC 2.7.8.28). Catalysed by LPPG:FO 2-phospho-L-lactate transferase: JI59_17705.
- Pyruvate <=> Acetyl-CoA. Pyruvate + CoA + NAD+ <=> Acetyl-CoA + CO2 + NADH + H+ (R00209, EC 1.2.1.104). Catalysed by pyruvate dehydrogenase E1 component subunit alpha: JI59_00440, JI59_03445; pyruvate dehydrogenase E1 component subunit beta: JI59_00445, JI59_03450; pyruvate dehydrogenase E1 component: JI59_22065; dihydrolipoyl dehydrogenase: JI59_03665, JI59_15535; pyruvate dehydrogenase E2 component (dihydrolipoyllysine-residue acetyltransferase): JI59_00450, JI59_03675, JI59_22060.
- Pyruvate + Succinate semialdehyde <=> 2,4-Dihydroxyhept-2-enedioate. Succinate semialdehyde + Pyruvate <=> 2,4-Dihydroxyhept-2-enedioate (R01647, EC 4.1.2.52). Catalysed by 4-hydroxy-2-oxoheptanedioate aldolase: JI59_00915, JI59_04245.
- Succinate semialdehyde <=> Succinate. Succinate semialdehyde + NAD+ + H2O <=> Succinate + NADH + H+ (R00713, EC 1.2.1.16). Catalysed by succinate-semialdehyde dehydrogenase / glutarate-semialdehyde dehydrogenase: gabD, JI59_22075.
- Succinate semialdehyde <=> Succinate. Succinate semialdehyde + NADP+ + H2O <=> Succinate + NADPH + H+ (R00714, EC 1.2.1.16, 1.2.1.79). Catalysed by succinate-semialdehyde dehydrogenase / glutarate-semialdehyde dehydrogenase: gabD, JI59_22075.
- (S)-3-Hydroxybutanoyl-CoA <=> Acetoacetyl-CoA. (S)-3-Hydroxybutanoyl-CoA + NADP+ <=> Acetoacetyl-CoA + NADPH + H+ (R01976, EC 1.1.1.157). Catalysed by 3-hydroxybutyryl-CoA dehydrogenase: JI59_11040, JI59_17600, JI59_19860, JI59_20015.
- Adipyl-CoA <=> 5-Carboxy-2-pentenoyl-CoA. Adipyl-CoA + FAD <=> 5-Carboxy-2-pentenoyl-CoA + FADH2 (R06943, EC 1.3.99.-). Catalysed by acyl-CoA dehydrogenase: JI59_08630, JI59_17605.
- L-Glutamate <=> L-Glutamine. 2 L-Glutamate + NADP+ <=> L-Glutamine + 2-Oxoglutarate + NADPH + H+ (R00114, EC 1.4.1.13). Catalysed by glutamate synthase (NADPH) large chain: JI59_11115; glutamate synthase (NADPH) small chain: gltD.
- L-Glutamate <=> 2-Oxoglutarate. L-Glutamate + NAD+ + H2O <=> 2-Oxoglutarate + Ammonia + NADH + H+ (R00243, EC 1.4.1.2). Catalysed by glutamate dehydrogenase: JI59_14030.
- 2-Oxoglutarate <=> Succinyl-CoA. 2-Oxoglutarate + CoA + NAD+ <=> Succinyl-CoA + CO2 + NADH + H+ (R08549, EC 1.2.1.105). Catalysed by 2-oxoglutarate dehydrogenase E1 component: sucA (JI59_15545); dihydrolipoyl dehydrogenase: JI59_03665, JI59_15535; 2-oxoglutarate dehydrogenase E2 component (dihydrolipoamide succinyltransferase): JI59_15540.
- L-Glutamate <=> L-Glutamyl-tRNA(Glu). tRNA(Glu) + L-Glutamate + ATP <=> L-Glutamyl-tRNA(Glu) + Diphosphate + AMP (R05578, EC 6.1.1.17). Catalysed by glutamyl-tRNA synthetase: JI59_03035, JI59_10025.
- 5-Aminolevulinate <=> Porphobilinogen. 2 5-Aminolevulinate <=> Porphobilinogen + 2 H2O (R00036, EC 4.2.1.24). Catalysed by porphobilinogen synthase: JI59_11495.
- Porphobilinogen <=> Hydroxymethylbilane. 4 Porphobilinogen + H2O <=> Hydroxymethylbilane + 4 Ammonia (R00084, EC 2.5.1.61). Catalysed by hydroxymethylbilane synthase: JI59_13280.
- Hydroxymethylbilane <=> Uroporphyrinogen III. Hydroxymethylbilane <=> Uroporphyrinogen III + H2O (R03165, EC 4.2.1.75). Catalysed by uroporphyrinogen-III synthase: JI59_13275.
- Uroporphyrinogen III <=> Precorrin 2. 2 S-Adenosyl-L-methionine + Uroporphyrinogen III <=> 2 S-Adenosyl-L-homocysteine + Precorrin 2 (R03194, EC 2.1.1.107). Catalysed by uroporphyrin-III C-methyltransferase / precorrin-2 dehydrogenase / sirohydrochlorin ferrochelatase: JI59_09510; uroporphyrin-III C-methyltransferase: JI59_06735, JI59_06900.
- Precorrin 2 <=> Sirohydrochlorin. Precorrin 2 + NAD+ <=> Sirohydrochlorin + NADH + H+ (R03947, EC 1.3.1.76). Catalysed by uroporphyrin-III C-methyltransferase / precorrin-2 dehydrogenase / sirohydrochlorin ferrochelatase: JI59_09510.
- Isocitrate <=> Glyoxylate. Isocitrate <=> Succinate + Glyoxylate (R00479, EC 4.1.3.1). Catalysed by isocitrate/methylisocitrate lyase: JI59_15975.
- 3-Phospho-D-glycerate <=> 3-Phosphonooxypyruvate. 3-Phospho-D-glycerate + NAD+ <=> 3-Phosphonooxypyruvate + NADH + H+ (R01513, EC 1.1.1.95). Catalysed by D-3-phosphoglycerate dehydrogenase / 2-oxoglutarate reductase: JI59_17055.
- D-Ribose 5-phosphate <=> 5-Phospho-alpha-D-ribose 1-diphosphate. ATP + D-Ribose 5-phosphate <=> AMP + 5-Phospho-alpha-D-ribose 1-diphosphate (R01049, EC 2.7.6.1). Catalysed by ribose-phosphate pyrophosphokinase: JI59_04990, JI59_10455, JI59_20135, JI59_23525.
- L-Serine <=> O-Acetyl-L-serine. L-Serine + Acetyl-CoA <=> O-Acetyl-L-serine + CoA (R00586, EC 2.3.1.30). Catalysed by serine O-acetyltransferase: JI59_14535, JI59_18160.
- Hydrogen sulfide + O-Acetyl-L-serine <=> Acetate + L-Cysteine. O-Acetyl-L-serine + Hydrogen sulfide <=> L-Cysteine + Acetate (R00897, EC 2.5.1.47). Catalysed by cysteine synthase: JI59_03870, JI59_14300, JI59_20670.
- L-Serine <=> 5,10-Methylenetetrahydromethanopterin. L-Serine + 5,6,7,8-Tetrahydromethanopterin <=> 5,10-Methylenetetrahydromethanopterin + Glycine + H2O (R09099, EC 2.1.2.1). Catalysed by glycine hydroxymethyltransferase: glyA.
- 2-Phospho-D-glycerate <=> 3-Phospho-D-glycerate (R01518, EC 5.4.2.11). Catalysed by 2,3-bisphosphoglycerate-dependent phosphoglycerate mutase: gpmA (JI59_11230).
- alpha-D-Glucose 6-phosphate <=> beta-D-Fructose 6-phosphate (R02740, EC 5.3.1.9). Catalysed by glucose-6-phosphate isomerase: JI59_01670.
- Toluate <=> cis-1,2-Dihydroxy-4-methylcyclohexa-3,5-diene-1-carboxylate. Toluate + Oxygen + NADPH + H+ <=> cis-1,2-Dihydroxy-4-methylcyclohexa-3,5-diene-1-carboxylate + NADP+ (R05291, EC 1.14.12.-). Catalysed by benzoate/toluate 1,2-dioxygenase subunit beta: JI59_24585.
- cis-1,2-Dihydroxy-4-methylcyclohexa-3,5-diene-1-carboxylate <=> 4-Methylcatechol. cis-1,2-Dihydroxy-4-methylcyclohexa-3,5-diene-1-carboxylate + NADP+ <=> 4-Methylcatechol + CO2 + NADPH + H+ (R05293, EC 1.3.1.67). Catalysed by dihydroxycyclohexadiene carboxylate dehydrogenase: JI59_24685.
- 4-Maleylacetoacetate <=> 4-Fumarylacetoacetate (R03181, EC 5.2.1.2). Catalysed by maleylacetoacetate isomerase: JI59_14055.
- 2,5-Dihydroxybenzoate <=> Maleylpyruvate. 2,5-Dihydroxybenzoate + Oxygen <=> Maleylpyruvate (R02656, EC 1.13.11.4). Catalysed by gentisate 1,2-dioxygenase: JI59_12260, JI59_21695.
- 3,4-Dihydroxybenzoate <=> 4-Carboxy-2-hydroxymuconate semialdehyde. 3,4-Dihydroxybenzoate + Oxygen <=> 4-Carboxy-2-hydroxymuconate semialdehyde (R01632, EC 1.13.11.8). Catalysed by protocatechuate 4,5-dioxygenase, alpha chain: JI59_20195, JI59_20845, JI59_20895; protocatechuate 4,5-dioxygenase, beta chain: JI59_12230, JI59_20190, JI59_20850, JI59_20900, JI59_21750, JI59_21840.
- Formate <=> CO2. Formate + NAD+ <=> H+ + CO2 + NADH (R00519, EC 1.17.1.9). Catalysed by formate dehydrogenase major subunit: JI59_19025; formate dehydrogenase iron-sulfur subunit: JI59_19020; formate dehydrogenase subunit delta: JI59_19030; formate dehydrogenase subunit gamma: JI59_19015.
- 4-Hydroxybenzoate <=> 3,4-Dihydroxybenzoate. 4-Hydroxybenzoate + Oxygen + NADPH + H+ <=> 3,4-Dihydroxybenzoate + NADP+ + H2O (R01298, EC 1.14.13.2). Catalysed by p-hydroxybenzoate 3-monooxygenase: JI59_20840.
- 2,3-Dihydroxybenzoate <=> Catechol. 2,3-Dihydroxybenzoate <=> Catechol + CO2 (R00821, EC 4.1.1.46). Catalysed by 2,3-dihydroxybenzoate decarboxylase: JI59_21770.
- Benzoate <=> (1R,6S)-1,6-Dihydroxycyclohexa-2,4-diene-1-carboxylate. Benzoate + NADPH + H+ + Oxygen <=> (1R,6S)-1,6-Dihydroxycyclohexa-2,4-diene-1-carboxylate + NADP+ (R05622, EC 1.14.12.10). Catalysed by benzoate/toluate 1,2-dioxygenase subunit beta: JI59_24585.
- 2,3-Dihydroxytoluene <=> 2-Hydroxy-6-keto-2,4-heptadienoate. 2,3-Dihydroxytoluene + Oxygen <=> 2-Hydroxy-6-keto-2,4-heptadienoate (R04089, EC 1.13.11.2). Catalysed by catechol 2,3-dioxygenase: JI59_24615.
- S-(Hydroxymethyl)glutathione <=> S-Formylglutathione. S-(Hydroxymethyl)glutathione + NAD+ <=> S-Formylglutathione + NADH + H+ (R06983, EC 1.1.1.284). Catalysed by S-(hydroxymethyl)glutathione dehydrogenase / alcohol dehydrogenase: JI59_07015, JI59_08665, JI59_21975.
- S-Formylglutathione <=> Formate. S-Formylglutathione + H2O <=> Formate + Glutathione (R00527, EC 3.1.2.12). Catalysed by S-formylglutathione hydrolase: JI59_07005.
- 3-Hydroxybenzaldehyde <=> 3-Hydroxybenzoate. 3-Hydroxybenzaldehyde + NAD+ + H2O <=> 3-Hydroxybenzoate + NADH + H+ (R07667, EC 1.2.1.28). Catalysed by benzaldehyde dehydrogenase (NAD): JI59_05885, JI59_21890.
- 4-Hydroxybenzaldehyde <=> 4-Hydroxybenzoate. 4-Hydroxybenzaldehyde + NAD+ + H2O <=> 4-Hydroxybenzoate + NADH + H+ (R01293, EC 1.2.1.28). Catalysed by benzaldehyde dehydrogenase (NAD): JI59_05885, JI59_21890.
- L-Aspartate 4-semialdehyde <=> (2S,4S)-4-Hydroxy-2,3,4,5-tetrahydrodipicolinate. L-Aspartate 4-semialdehyde + Pyruvate <=> (2S,4S)-4-Hydroxy-2,3,4,5-tetrahydrodipicolinate + H2O (R10147, EC 4.3.3.7). Catalysed by 4-hydroxy-tetrahydrodipicolinate synthase: JI59_01150, JI59_24770.
- Ectoine <=> 5-Hydroxyectoine. Ectoine + 2-Oxoglutarate + Oxygen <=> 5-Hydroxyectoine + Succinate + CO2 (R08050, EC 1.14.11.55). Catalysed by ectoine hydroxylase: JI59_09550.
- 2-Hydroxy-5-carboxymethylmuconate semialdehyde <=> 5-Carboxymethyl-2-hydroxymuconate. 2-Hydroxy-5-carboxymethylmuconate semialdehyde + NADP+ + H2O <=> 5-Carboxymethyl-2-hydroxymuconate + NADPH + H+ (R04419, EC 1.1.1.312). Catalysed by 2-hydroxy-4-carboxymuconate semialdehyde hemiacetal dehydrogenase: JI59_20905.
- 2-Oxohept-3-enedioate <=> 2,4-Dihydroxyhept-2-enedioate. 2-Oxohept-3-enedioate + H2O <=> 2,4-Dihydroxyhept-2-enedioate (R04132, EC 4.2.1.-). Catalysed by 2-oxo-hept-3-ene-1,7-dioate hydratase: JI59_04250.
- 3-Hydroxypimeloyl-CoA <=> 3-Oxopimeloyl-CoA. 3-Hydroxypimeloyl-CoA + NAD+ <=> 3-Oxopimeloyl-CoA + NADH + H+ (R05305, EC 1.1.1.35). Catalysed by 3-hydroxyacyl-CoA dehydrogenase: JI59_12990.
- 3-Oxopimeloyl-CoA <=> Glutaryl-CoA. 3-Oxopimeloyl-CoA + CoA <=> Glutaryl-CoA + Acetyl-CoA (R05586, EC 2.3.1.16). Catalysed by acetyl-CoA acyltransferase: JI59_09705, JI59_12985, JI59_17690.
- 5-Hydroxyisourate <=> 5-Hydroxy-2-oxo-4-ureido-2,5-dihydro-1H-imidazole-5-carboxylate. 5-Hydroxyisourate + H2O <=> 5-Hydroxy-2-oxo-4-ureido-2,5-dihydro-1H-imidazole-5-carboxylate (R06601, EC 3.5.2.17). Catalysed by 5-hydroxyisourate hydrolase: JI59_06005.
- (S)-Allantoin <=> Allantoate. (S)-Allantoin + H2O <=> Allantoate (R02425, EC 3.5.2.5). Catalysed by allantoinase: JI59_06025.
- Urea <=> HCO3- + Ammonia. Urea + 2 H2O <=> HCO3- + 2 Ammonia (R13420, EC 3.5.1.5). Catalysed by urease subunit alpha: ureC (JI59_20995); urease subunit beta: ureB (JI59_20990); urease subunit gamma: ureA (JI59_20985).
- Ammonia <=> L-Glutamine. ATP + L-Glutamate + Ammonia <=> ADP + Orthophosphate + L-Glutamine (R00253, EC 6.3.1.2). Catalysed by glutamine synthetase: glnA (JI59_09075).
- Urate <=> 5-Hydroxyisourate. Urate + NADH + H+ + Oxygen <=> 5-Hydroxyisourate + NAD+ + H2O (R09514, EC 1.14.13.113). Catalysed by FAD-dependent urate hydroxylase: JI59_06010, JI59_13860.
- Acrylic acid <=> Acrylamide. Acrylic acid + Ammonia <=> Acrylamide + H2O (R05551, EC 3.5.1.4). Catalysed by amidase: JI59_05945.
- 3'-Phosphoadenylyl sulfate <=> Adenylyl sulfate. 3'-Phosphoadenylyl sulfate + H2O <=> Adenylyl sulfate + Orthophosphate (R00508, EC 3.1.3.7). Catalysed by 3'(2'), 5'-bisphosphate nucleotidase: JI59_02220.
- O-Succinyl-L-homoserine + Hydrogen sulfide <=> L-Homocysteine + Succinate (R01288, EC 2.5.1.-). Catalysed by O-succinylhomoserine sulfhydrylase: JI59_17970.
- Hydrogen sulfide <=> Polysulfide. n Hydrogen sulfide + n Quinone <=> Polysulfide + n Hydroquinone (R10152, EC 1.8.5.4). Catalysed by sulfide:quinone oxidoreductase: JI59_10750.
- S-Sulfanylglutathione <=> Sulfite. S-Sulfanylglutathione + Oxygen + H2O <=> Glutathione + Sulfite (R08678, EC 1.13.11.18). Catalysed by sulfur dioxygenase: JI59_20275, JI59_23255, JI59_26055.
- Methanethiol <=> Dimethyl sulfide. S-Adenosyl-L-methionine + Methanethiol <=> S-Adenosyl-L-homocysteine + Dimethyl sulfide (R11546, EC 2.1.1.334). Catalysed by methanethiol S-methyltransferase: JI59_04765.
- Thiosulfate <=> Sulfite. Thiosulfate + Cyanide ion <=> Sulfite + Thiocyanate (R01931, EC 2.8.1.1). Catalysed by thiosulfate/3-mercaptopyruvate sulfurtransferase: JI59_12485.
- Parapyruvate <=> Pyruvate. Parapyruvate <=> 2 Pyruvate (R00008, EC 4.1.3.17). Catalysed by 4-hydroxy-4-methyl-2-oxoglutarate aldolase: JI59_20870.
- D-Glucose 1-phosphate <=> UDP-glucose. UTP + D-Glucose 1-phosphate <=> Diphosphate + UDP-glucose (R00289, EC 2.7.7.9). Catalysed by UTP--glucose-1-phosphate uridylyltransferase: JI59_11200.
- UDP-glucose <=> UDP-glucuronate. UDP-glucose + H2O + 2 NAD+ <=> UDP-glucuronate + 2 NADH + 2 H+ (R00286, EC 1.1.1.22). Catalysed by UDPglucose 6-dehydrogenase: JI59_14565.
- 4-Carboxy-4-hydroxy-2-oxoadipate <=> Pyruvate + Oxaloacetate. 4-Carboxy-4-hydroxy-2-oxoadipate <=> Oxaloacetate + Pyruvate (R00350, EC 4.1.3.17). Catalysed by 4-hydroxy-4-methyl-2-oxoglutarate aldolase: JI59_20870.
- O-Phospho-L-serine <=> L-Serine. O-Phospho-L-serine + H2O <=> L-Serine + Orthophosphate (R00582, EC 3.1.3.3). Catalysed by phosphoserine phosphatase: JI59_00535.
- (R)-Lactate <=> Pyruvate. (R)-Lactate + NAD+ <=> Pyruvate + NADH + H+ (R00704, EC 1.1.1.28). Catalysed by D-lactate dehydrogenase: JI59_04825.
- Ethanol <=> Acetaldehyde. Ethanol + NAD+ <=> Acetaldehyde + NADH + H+ (R00754, EC 1.1.1.1). Catalysed by S-(hydroxymethyl)glutathione dehydrogenase / alcohol dehydrogenase: JI59_07015, JI59_08665, JI59_21975; alcohol dehydrogenase, propanol-preferring: JI59_10030, JI59_23390.
- D-Fructose 1-phosphate <=> Glycerone phosphate. D-Fructose 1-phosphate <=> Glycerone phosphate + D-Glyceraldehyde (R02568, EC 4.1.2.13). Catalysed by fructose-bisphosphate aldolase, class I: JI59_02185.
- beta-D-Glucose <=> D-Glucono-1,5-lactone. beta-D-Glucose + NAD+ <=> D-Glucono-1,5-lactone + NADH + H+ (R01520, EC 1.1.1.47). Catalysed by glucose 1-dehydrogenase: JI59_09100.
- D-Glucono-1,5-lactone <=> D-Gluconic acid. D-Glucono-1,5-lactone + H2O <=> D-Gluconic acid (R01519, EC 3.1.1.17). Catalysed by gluconolactonase: JI59_08660, JI59_17395.
- beta-D-Glucose <=> D-Glucono-1,5-lactone. beta-D-Glucose + NADP+ <=> D-Glucono-1,5-lactone + NADPH + H+ (R01521, EC 1.1.1.47). Catalysed by glucose 1-dehydrogenase: JI59_09100.
- beta-D-Glucose <=> beta-D-Glucose 6-phosphate. ATP + beta-D-Glucose <=> ADP + beta-D-Glucose 6-phosphate (R01600, EC 2.7.1.2). Catalysed by glucokinase: JI59_14100.
- alpha-D-Glucose <=> alpha-D-Glucose 6-phosphate. ATP + alpha-D-Glucose <=> ADP + alpha-D-Glucose 6-phosphate (R01786, EC 2.7.1.2). Catalysed by glucokinase: JI59_14100.
- D-Glucose 1-phosphate <=> alpha-D-Glucose 6-phosphate (R00959, EC 5.4.2.2). Catalysed by phosphoglucomutase: JI59_01490, JI59_04845.
- Butanal <=> Butanoyl-CoA. Butanal + CoA + NAD+ <=> Butanoyl-CoA + NADH + H+ (R01172, EC 1.2.1.10). Catalysed by acetaldehyde dehydrogenase: JI59_24635.
- Pyridoxamine <=> Pyridoxal. Pyridoxamine + H2O + Oxygen <=> Pyridoxal + Ammonia + Hydrogen peroxide (R01710, EC 1.4.3.5). Catalysed by pyridoxamine 5'-phosphate oxidase: JI59_11325.
- Pyridoxine <=> Pyridoxal. Pyridoxine + Oxygen <=> Pyridoxal + Hydrogen peroxide (R01711, EC 1.4.3.5). Catalysed by pyridoxamine 5'-phosphate oxidase: JI59_11325.
- L-Homoserine <=> O-Phospho-L-homoserine. ATP + L-Homoserine <=> ADP + O-Phospho-L-homoserine (R01771, EC 2.7.1.39). Catalysed by homoserine kinase type II: JI59_16905.
- O-Phospho-L-homoserine <=> L-Threonine. O-Phospho-L-homoserine + H2O <=> L-Threonine + Orthophosphate (R01466, EC 4.2.3.1). Catalysed by threonine synthase: JI59_09420.
- L-Threonine <=> Glycine. L-Threonine <=> Glycine + Acetaldehyde (R00751, EC 4.1.2.48). Catalysed by threonine aldolase: JI59_10950.
- L-Homoserine <=> L-Aspartate 4-semialdehyde. L-Homoserine + NAD+ <=> L-Aspartate 4-semialdehyde + NADH + H+ (R01773, EC 1.1.1.3). Catalysed by homoserine dehydrogenase: JI59_10470.
